One subsystem of lane122s000531_bin.1.o (franciscozorrilla/soil_auxo), a genome-scale metabolic model of an organism or community that the file does not name: 53 reactions and 36 genes.
The model file names no subsystems; reactions are grouped by the subsystem or pathway that their identifiers have in BiGG, VMH, KEGG or MetaCyc, so a group may be only a fragment of its pathway.

- Arsenate + 2 Reduced glutathione + 2 H+ -> Arsenite + Oxidized glutathione + H2O in the cytosol. Arsenate reductase (EC 1.20.4.1), encoded by k141_151_flag_0_multi_166_9872_len_311393_197. MetaNetX MNXR96113.
- Calcium [cytosol] + H+ [periplasm] -> Calcium [periplasm] + H+ [cytosol]. Calcium (Ca+2) transport out via proton antiport (periplasm), encoded by k141_179_flag_1_multi_180_9957_len_502919_39. MetaNetX MNXR96437.
- 2 Chloride [cytosol] + H+ [periplasm] -> 2 Chloride [periplasm] + H+ [cytosol]. Chloride transport out via proton antiport (2:1) (periplasm), no gene assigned. Rhea 29567, 29568; MetaNetX MNXR96796.
- 4 Cu+ + 4 H+ + O2 -> 4 Copper + 2 H2O in the periplasm. Cuprous Oxidase (Cu+1) (EC 1.16.3), encoded by k141_153_flag_0_multi_176_9833_len_253373_80. Rhea 30083, 30084; MetaNetX MNXR96948.
- ATP [cytosol] + Copper [cytosol] + H2O [cytosol] -> ADP [cytosol] + Copper [periplasm] + H+ [cytosol] + Phosphate [cytosol]. Copper (Cu+2) ABC transporter (periplasm) (EC 3.6.3.4), encoded by k141_179_flag_1_multi_180_9957_len_502919_496. Rhea 10376, 10377; MetaNetX MNXR96950.
- Reduced FMN + Isethionic acid + O2 -> FMN C17H19N4O9P + Glycolaldehyde + H2O + H+ + Sulfite in the cytosol. FMNH2-dependent monooxygenase (EC 1.14.14.5), no gene assigned. Rhea 29715, 29716; MetaNetX MNXR99485.
- Reduced FMN + Methanesulfonate + O2 -> Formaldehyde + FMN C17H19N4O9P + H2O + H+ + Sulfite in the cytosol. FMNH2-dependent monooxygenase (methanesulfonate) (EC 1.14.14.34, 1.14.14.5), no gene assigned. Rhea 29307, 29308; KEGG R10206; MetaNetX MNXR99487.
- Ethanesulfonate + Reduced FMN + O2 -> Acetaldehyde + FMN C17H19N4O9P + H2O + H+ + Sulfite in the cytosol. FMNH2-dependent monooxygenase (ethanesulfonate), no gene assigned. Rhea 29727, 29728; MetaNetX MNXR99489.
- Butanesulfonate + Reduced FMN + O2 -> Butanal + FMN C17H19N4O9P + H2O + H+ + Sulfite in the cytosol. FMNH2-dependent monooxygenase (butanesulfonate) (EC 1.14.14.5), no gene assigned. MetaNetX MNXR99491.
- Reduced FMN + O2 + Sulfoacetate -> FMN C17H19N4O9P + Glyoxylate + H2O + H+ + Sulfite in the cytosol. FMNH2-dependent monooxygenase (sulfoacetate), no gene assigned. Rhea 29311, 29312; MetaNetX MNXR99495.
- ATP [cytosol] + Fe(III)dicitrate [periplasm] + H2O [cytosol] -> ADP [cytosol] + 2 Citrate [cytosol] + Iron (Fe3+) [cytosol] + H+ [cytosol] + Phosphate [cytosol]. Iron transport from ferric-dicitrate via ABC system (periplasm), encoded by k141_2_flag_1_multi_165_9900_len_397522_41. MetaNetX MNXR99508.
- ATP [cytosol] + Fe-enterobactin [periplasm] + H2O [cytosol] -> ADP [cytosol] + Fe-enterobactin [cytosol] + H+ [cytosol] + Phosphate [cytosol]. Fe-enterobactin transport via ABC system (periplasm) (EC 3.6.3.34), no gene assigned. MetaNetX MNXR99546.
- FADH2 + 2 Fe-enterobactin -> 2 Enterochelin + FAD + 2 Fe2+ + 2 H+ in the cytosol. Fe-enterobactin reduction (Fe(III)-unloading), no gene assigned. MetaNetX MNXR99543.
- Fe2+ [cytosol] + H+ [periplasm] -> Fe2+ [periplasm] + H+ [cytosol]. Iron (Fe+2) transport out via proton antiport (periplasm), encoded by k141_63_flag_0_multi_181_9736_len_164767_89. Rhea 29439, 29440; MetaNetX MNXR99506.
- 4 Fe2+ + 4 H+ + O2 -> 4 Iron (Fe3+) + 2 H2O in the periplasm. Ferroxidase (EC 1.16.3.1), encoded by k141_153_flag_0_multi_176_9833_len_253373_80. Rhea 11148, 11149; KEGG R00078; MetaNetX MNXR99561.
- Enterochelin [periplasm] + H+ [periplasm] -> Enterochelin [extracellular space] + H+ [cytosol]. Enterochelin transport (secretion periplasm), encoded by k141_151_flag_0_multi_166_9872_len_311393_141. MetaNetX MNXR99548.
- Hydrogen sulfide + 2 O2 -> 2 H+ + Sulfate in the cytosol. Hydrogen sulfide oxidation, spontaneous (no gene). MetaNetX MNXR100493.
- ATP [cytosol] + H2O [cytosol] + Mercury charged 2 [cytosol] -> ADP [cytosol] + H+ [cytosol] + Mercury charged 2 [periplasm] + Phosphate [cytosol]. Mercury (Hg+2) ABC transporter (periplasm), encoded by k141_179_flag_1_multi_180_9957_len_502919_496. MetaNetX MNXR100623.
- H+ [periplasm] + Mercury charged 2 [cytosol] -> H+ [cytosol] + Mercury charged 2 [periplasm]. Mercury (Hg+2) transport out via proton antiport (periplasm), encoded by k141_63_flag_0_multi_181_9736_len_164767_89. MetaNetX MNXR100624.
- Magnesium [periplasm] -> Magnesium [cytosol]. Magnesium (+2) transport in via diffusion, encoded by k141_148_flag_1_multi_175_0000_len_121949_98 or k141_179_flag_1_multi_180_9957_len_502919_261. Rhea 29827, 29828; MetaNetX MNXR101507.
- ATP [cytosol] + H2O [cytosol] + Molybdate [periplasm] -> ADP [cytosol] + H+ [cytosol] + Molybdate [cytosol] + Phosphate [cytosol]. Molybdate transport via ABC system (periplasm) (EC 3.6.3.29), encoded by k141_107_flag_0_multi_168_0000_len_2460_1 or (k141_107_flag_0_multi_168_0000_len_2460_1 and k141_180_flag_0_multi_176_9869_len_322756_121) or (k141_107_flag_0_multi_168_0000_len_2460_1 and k141_107_flag_0_multi_168_0000_len_2460_2 and k141_107_flag_0_multi_168_0000_len_2460_3) or (k141_67_flag_0_multi_188_1597_len_88946_37 and k141_67_flag_0_multi_188_1597_len_88946_38 and k141_67_flag_0_multi_188_1597_len_88946_39). Rhea 22020, 22021; MetaNetX MNXR101689.
- H+ [periplasm] + Sodium [cytosol] -> H+ [cytosol] + Sodium [periplasm]. Sodium transport out via proton antiport (cytoplasm to periplasm), encoded by k141_103_flag_1_multi_176_0000_len_79598_32 or k141_179_flag_1_multi_180_9957_len_502919_39 or k141_180_flag_0_multi_176_9869_len_322756_268. Rhea 29419, 29420; MetaNetX MNXR101803.
- Ammonium [periplasm] <-> Ammonium [cytosol]. Ammonia reversible transport (periplasm), encoded by k141_121_flag_0_multi_182_9847_len_142761_142 (can also be spontaneous). Rhea 28747, 28748; MetaNetX MNXR101950.
- O2 [periplasm] <-> O2 [cytosol]. O2 transport via diffusion (periplasm), spontaneous (no gene). MetaNetX MNXR102090.
- H+ [periplasm] + Phosphate [periplasm] -> H+ [cytosol] + Phosphate [cytosol]. Phosphate reversible transport via symport (periplasm), encoded by k141_179_flag_1_multi_180_9957_len_502919_446. Rhea 29939, 29940; MetaNetX MNXR102872.
- ATP [cytosol] + H2O [cytosol] + Phosphate [periplasm] -> ADP [cytosol] + H+ [cytosol] + 2 Phosphate [cytosol]. Phosphate transport via ABC system (uptake, periplasm) (EC 3.6.3.27), encoded by k141_179_flag_1_multi_180_9957_len_502919_56. Rhea 24440, 24441; MetaNetX MNXR102870.
- ATP [cytosol] + H2O [cytosol] + Salmochelin-S4-Fe-III [periplasm] -> ADP [cytosol] + H+ [cytosol] + Phosphate [cytosol] + Salmochelin-S4-Fe-III [cytosol]. Salmochelin S4 Fe III transport via ABC system periplasm, no gene assigned. MetaNetX MNXR104256.
- FADH2 + 2 Salmochelin-S4-Fe-III -> FAD + 2 Fe2+ + 4 H+ + 2 Salmochelin-S4 in the cytosol. Salmochelin S4 Fe III reduction Fe III unloading, no gene assigned. MetaNetX MNXR104253.
- H+ [periplasm] + Salmochelin-S4 [periplasm] -> H+ [cytosol] + Salmochelin-S4 [extracellular space]. Salmochelin S4 transport secretion periplasm, no gene assigned. MetaNetX MNXR104261.
- Selenite [extracellular space] <-> Selenite [cytosol]. Selenite transport via diffusion, cytosol, no gene assigned. Rhea 34891, 34892; MetaNetX MNXR104325.
- Selenate [extracellular space] <-> Selenate [cytosol]. SELt, no gene assigned.
- 2 H+ [periplasm] + Selenate [periplasm] -> 2 H+ [cytosol] + Selenate [cytosol]. Selenate transport via proton symport (periplasm), encoded by k141_107_flag_0_multi_168_0000_len_2460_1. MetaNetX MNXR104328.
- H+ [periplasm] + Selenite [periplasm] -> H+ [cytosol] + Selenite [cytosol]. Selenite transport via proton symport (periplasm), encoded by k141_107_flag_0_multi_168_0000_len_2460_1. MetaNetX MNXR104445.
- ATP [cytosol] + H2O [cytosol] + Sulfate [periplasm] -> ADP [cytosol] + H+ [cytosol] + Phosphate [cytosol] + Sulfate [cytosol]. Sulfate transport via ABC system (periplasm) (EC 3.6.3.25), encoded by k141_107_flag_0_multi_168_0000_len_2460_1 or (k141_107_flag_0_multi_168_0000_len_2460_1 and k141_180_flag_0_multi_176_9869_len_322756_121) or (k141_107_flag_0_multi_168_0000_len_2460_1 and k141_107_flag_0_multi_168_0000_len_2460_2 and k141_107_flag_0_multi_168_0000_len_2460_3) or (k141_67_flag_0_multi_188_1597_len_88946_37 and k141_67_flag_0_multi_188_1597_len_88946_38 and k141_67_flag_0_multi_188_1597_len_88946_39). Rhea 10192, 10193; MetaNetX MNXR104655.
- ATP [cytosol] + H2O [cytosol] + Thiosulfate [periplasm] -> ADP [cytosol] + H+ [cytosol] + Phosphate [cytosol] + Thiosulfate [cytosol]. Thiosulfate transport via ABC system (periplasm) (EC 3.6.3.25), encoded by k141_107_flag_0_multi_168_0000_len_2460_1 or (k141_107_flag_0_multi_168_0000_len_2460_1 and k141_180_flag_0_multi_176_9869_len_322756_121) or (k141_107_flag_0_multi_168_0000_len_2460_1 and k141_107_flag_0_multi_168_0000_len_2460_2 and k141_107_flag_0_multi_168_0000_len_2460_3). Rhea 29871, 29872; MetaNetX MNXR104964.
- ATP [cytosol] + Cadmium [cytosol] + H2O [cytosol] -> ADP [cytosol] + Cadmium [periplasm] + H+ [cytosol] + Phosphate [cytosol]. Cadmium (Cd+2) ABC transporter (periplasm) (EC 3.6.3.3, 3.6.3.46), encoded by k141_179_flag_1_multi_180_9957_len_502919_496. Rhea 12132, 12133; MetaNetX MNXR96495.
- Cadmium [periplasm] -> Cadmium [cytosol]. Cadmium (+2) transport in via permease (no H+), no gene assigned. Rhea 28707, 28708; MetaNetX MNXR96499.
- Cadmium [cytosol] + H+ [periplasm] -> Cadmium [periplasm] + H+ [cytosol]. Cadmium (Cd+2) transport out via proton antiport (periplasm), encoded by k141_153_flag_0_multi_176_9833_len_253373_64 or k141_63_flag_0_multi_181_9736_len_164767_89. Rhea 28739, 28740; MetaNetX MNXR96497.
- ATP [cytosol] + Co2+ [cytosol] + H2O [cytosol] -> ADP [cytosol] + Co2+ [periplasm] + H+ [cytosol] + Phosphate [cytosol]. Cobalt (Co+2) ABC transporter (periplasm), encoded by k141_179_flag_1_multi_180_9957_len_502919_496. Rhea 32779, 32780; MetaNetX MNXR96819.
- Co2+ [periplasm] -> Co2+ [cytosol]. Cobalt transport in via permease (no H+), encoded by k141_148_flag_1_multi_175_0000_len_121949_98 or k141_179_flag_1_multi_180_9957_len_502919_261. Rhea 28578, 28579; MetaNetX MNXR96821.
- Co2+ [cytosol] + H+ [periplasm] -> Co2+ [periplasm] + H+ [cytosol]. Cobalt (Co+2) transport out via proton antiport (periplasm), encoded by k141_153_flag_0_multi_176_9833_len_253373_64 or k141_63_flag_0_multi_181_9736_len_164767_89. MetaNetX MNXR96820.
- ATP [cytosol] + H2O [cytosol] + Potassium [periplasm] -> ADP [cytosol] + H+ [cytosol] + Potassium [cytosol] + Phosphate [cytosol]. Potassium ABC transporter (periplasm) (EC 3.6.3.10, 3.6.3.12), encoded by k141_179_flag_1_multi_180_9957_len_502919_71 and k141_179_flag_1_multi_180_9957_len_502919_72. Rhea 16777, 16778; MetaNetX MNXR100657.
- H+ [periplasm] + Potassium [cytosol] -> H+ [cytosol] + Potassium [periplasm]. Potassium transport out via proton antiport (periplasm), encoded by k141_103_flag_1_multi_176_0000_len_79598_32 or k141_148_flag_1_multi_175_0000_len_121949_71 or k141_179_flag_1_multi_180_9957_len_502919_39 or k141_180_flag_0_multi_176_9869_len_322756_268. Rhea 29467, 29468; MetaNetX MNXR100939.
- H+ [periplasm] + Potassium [periplasm] -> H+ [cytosol] + Potassium [cytosol]. Potassium transport in via proton symport (periplasm), encoded by k141_148_flag_1_multi_175_0000_len_121949_99 or k141_151_flag_0_multi_166_9872_len_311393_84 or (k141_118_flag_1_multi_148_8511_len_12071_7 and k141_151_flag_0_multi_166_9872_len_311393_84). Rhea 28490, 28491; MetaNetX MNXR100951.
- H+ [periplasm] + Manganese [cytosol] -> H+ [cytosol] + Manganese [periplasm]. Manganese (Mn+2) transport out via proton antiport (periplasm), encoded by k141_153_flag_0_multi_176_9833_len_253373_64 or k141_63_flag_0_multi_181_9736_len_164767_89. MetaNetX MNXR101669.
- ATP [cytosol] + H2O [cytosol] + Manganese [periplasm] -> ADP [cytosol] + H+ [cytosol] + Manganese [cytosol] + Phosphate [cytosol]. Manganese Mn2 transport via ABC system periplasm (EC 3.6.3.35), encoded by k141_121_flag_0_multi_182_9847_len_142761_32 and k141_121_flag_0_multi_182_9847_len_142761_33 and k141_121_flag_0_multi_182_9847_len_142761_34 and k141_121_flag_0_multi_182_9847_len_142761_35. Rhea 17365, 17366; MetaNetX MNXR101680.
- ATP [cytosol] + H2O [cytosol] + Nickel [cytosol] -> ADP [cytosol] + H+ [cytosol] + Nickel [periplasm] + Phosphate [cytosol]. Nickle (Ni+2) ABC transporter (periplasm) (EC 3.6.3.24), encoded by k141_179_flag_1_multi_180_9957_len_502919_496. Rhea 15557, 15558; MetaNetX MNXR101955.
- Nickel [periplasm] -> Nickel [cytosol]. Nickel (+2) transport in via permease (no H+), encoded by k141_148_flag_1_multi_175_0000_len_121949_98 or k141_179_flag_1_multi_180_9957_len_502919_261. Rhea 29831, 29832; MetaNetX MNXR101958.
- H+ [periplasm] + Nickel [cytosol] -> H+ [cytosol] + Nickel [periplasm]. Nickle (Ni+2) transport out via proton antiport (periplasm), encoded by k141_153_flag_0_multi_176_9833_len_253373_64 or k141_63_flag_0_multi_181_9736_len_164767_89. MetaNetX MNXR101956.
- ATP [cytosol] + H2O [cytosol] + Nickel [periplasm] -> ADP [cytosol] + H+ [cytosol] + Nickel [cytosol] + Phosphate [cytosol]. Nickel transport via ABC system (uptake, periplasm) (EC 3.6.3.24), encoded by k141_75_flag_0_multi_176_7715_len_240425_232. Rhea 15557, 15558; MetaNetX MNXR101959.
- ATP [cytosol] + H2O [cytosol] + Zinc [cytosol] -> ADP [cytosol] + H+ [cytosol] + Phosphate [cytosol] + Zinc [periplasm]. Zinc (Zn+2) ABC transporter, efflux (periplasm) (EC 3.6.3.5), encoded by k141_179_flag_1_multi_180_9957_len_502919_496. Rhea 20621, 20622; MetaNetX MNXR105277.
- ATP [cytosol] + H2O [cytosol] + Zinc [periplasm] -> ADP [cytosol] + H+ [cytosol] + Phosphate [cytosol] + Zinc [cytosol]. Zinc (Zn+2) transport via ABC system (periplasm) (EC 3.6.3.5), encoded by k141_2_flag_1_multi_165_9900_len_397522_262 and k141_2_flag_1_multi_165_9900_len_397522_263 and k141_2_flag_1_multi_165_9900_len_397522_264. Rhea 29795, 29796; MetaNetX MNXR105281.
- H+ [periplasm] + Zinc [cytosol] -> H+ [cytosol] + Zinc [periplasm]. Zinc (Zn+2) transport out via proton antiport (periplasm), encoded by k141_153_flag_0_multi_176_9833_len_253373_64 or k141_63_flag_0_multi_181_9736_len_164767_89. Rhea 28839, 28840; MetaNetX MNXR105278.

Genes: k141_151_flag_0_multi_166_9872_len_311393_197, k141_179_flag_1_multi_180_9957_len_502919_39, k141_179_flag_1_multi_180_9957_len_502919_496, k141_153_flag_0_multi_176_9833_len_253373_64, k141_63_flag_0_multi_181_9736_len_164767_89, k141_148_flag_1_multi_175_0000_len_121949_98, k141_179_flag_1_multi_180_9957_len_502919_261, k141_153_flag_0_multi_176_9833_len_253373_80, k141_2_flag_1_multi_165_9900_len_397522_41, k141_151_flag_0_multi_166_9872_len_311393_141, k141_179_flag_1_multi_180_9957_len_502919_71, k141_179_flag_1_multi_180_9957_len_502919_72, k141_148_flag_1_multi_175_0000_len_121949_99, k141_151_flag_0_multi_166_9872_len_311393_84, k141_118_flag_1_multi_148_8511_len_12071_7, k141_103_flag_1_multi_176_0000_len_79598_32, k141_148_flag_1_multi_175_0000_len_121949_71, k141_180_flag_0_multi_176_9869_len_322756_268, k141_121_flag_0_multi_182_9847_len_142761_32, k141_121_flag_0_multi_182_9847_len_142761_33, k141_121_flag_0_multi_182_9847_len_142761_34, k141_121_flag_0_multi_182_9847_len_142761_35, k141_107_flag_0_multi_168_0000_len_2460_1, k141_180_flag_0_multi_176_9869_len_322756_121, k141_107_flag_0_multi_168_0000_len_2460_2, k141_107_flag_0_multi_168_0000_len_2460_3, k141_67_flag_0_multi_188_1597_len_88946_37, k141_67_flag_0_multi_188_1597_len_88946_38, k141_67_flag_0_multi_188_1597_len_88946_39, k141_121_flag_0_multi_182_9847_len_142761_142, k141_75_flag_0_multi_176_7715_len_240425_232, k141_179_flag_1_multi_180_9957_len_502919_446, k141_179_flag_1_multi_180_9957_len_502919_56, k141_2_flag_1_multi_165_9900_len_397522_262, k141_2_flag_1_multi_165_9900_len_397522_263, k141_2_flag_1_multi_165_9900_len_397522_264

Subsystem: Inorganic Ion Transport and Metabolism